One subsystem of Achromobacter xylosoxidans PCF1_G1388 (cristalzucsd/Achromobacter_xylosoxidans), a genome-scale metabolic model of Achromobacter xylosoxidans: 127 reactions and 62 genes.
The model file names no subsystems; reactions are grouped by the subsystem or pathway that their identifiers have in BiGG, VMH, KEGG or MetaCyc, so a group may be only a fragment of its pathway.

1. Nucleoside diphosphatase  GDP, EC 3.6.1.6, 3.6.1.5, 3.6.1.42
   GDP + H2O => H+ + Phosphate + GMP  (cytoplasm)
   Rhea 22159, 22156; KEGG R00328; MetaNetX MNXR101928

2. 5'-nucleotidase (GMP), EC 3.1.3.5
   GMP + H2O => Phosphate + Guanosine  (cytoplasm)
   Genes: fig|222.277.peg.3695 or fig|222.277.peg.872
   Rhea 27715, 27716; KEGG R01227; MetaNetX MNXR100381

3. Guanosine kinase, EC 2.7.1.73
   ATP + Guanosine => H+ + ADP + GMP  (cytoplasm)
   Rhea 27711, 27710; KEGG R01228; MetaNetX MNXR100432

4. Guanylate kinase (GMP:ATP), EC 2.7.4.8
   ATP + GMP <=> ADP + GDP  (cytoplasm)
   Genes: fig|222.277.peg.925
   Rhea 20783, 20782; KEGG R00332; MetaNetX MNXR100144

5. Nucleoside diphosphatase  UDP, EC 3.6.1.6, 3.6.1.5, 3.1.3.2, 3.6.1.9
   H2O + UDP => H+ + UMP + Phosphate  (cytoplasm)
   Genes: fig|222.277.peg.5634 or fig|222.277.peg.1482
   KEGG R00155; MetaNetX MNXR101931

6. 5'-nucleotidase (UMP), EC 3.1.3.5
   UMP + H2O => Phosphate + Uridine  (cytoplasm)
   Genes: fig|222.277.peg.3695 or fig|222.277.peg.872
   Rhea 29362, 29360; KEGG R00963; MetaNetX MNXR102032

7. Pyrimidine-nucleoside phosphorylase (uracil), EC 2.4.2.3, 2.4.2.2
   Phosphate + Uridine <=> Alpha-D-Ribose 1-phosphate + Uracil  (cytoplasm)
   Rhea 24391, 24388; KEGG R01876; MetaNetX MNXR103377

8. Purine-nucleoside phosphorylase (Adenosine), EC 2.4.2.1
   Phosphate + Adenosine <=> Alpha-D-Ribose 1-phosphate + Adenine  (cytoplasm)
   Rhea 27644, 27645; KEGG R01561; MetaNetX MNXR103343

9. Purine-nucleoside phosphorylase (Deoxyadenosine), EC 2.4.2.1
   Phosphate + Deoxyadenosine <=> 2-Deoxy-D-ribose 1-phosphate + Adenine  (cytoplasm)
   Rhea 27743, 27742; KEGG R02557; MetaNetX MNXR103344

10. Deoxyuridine phosphorylase, EC 2.4.2.3, 2.4.2.1, 2.4.2.4, 2.4.2.2
   Deoxyuridine + Phosphate <=> 2-Deoxy-D-ribose 1-phosphate + Uracil  (cytoplasm)
   Rhea 22825, 22824; KEGG R02484; MetaNetX MNXR97818

11. Thymidine phosphorylase, EC 2.4.2.4, 2.4.2.2
   Phosphate + Thymidine <=> 2-Deoxy-D-ribose 1-phosphate + Thymine  (cytoplasm)
   Rhea 16040, 16038; KEGG R01570; MetaNetX MNXR104887

12. Uracil phosphoribosyltransferase, EC 2.4.2.9
   Uracil + 5-Phospho-alpha-D-ribose 1-diphosphate => UMP + Diphosphate  (cytoplasm)
   Genes: fig|222.277.peg.5129
   Rhea 13018, 13019; KEGG R00966; MetaNetX MNXR105142

13. UMP kinase, EC 2.7.4.4, 2.7.4.22, 2.7.4.14
   UMP + ATP <=> ADP + UDP  (cytoplasm)
   Genes: fig|222.277.peg.1474
   Rhea 24400, 24402; KEGG R00158; MetaNetX MNXR105118

14. Pyrimidine oxygenase
   H+ + O2 + Uracil + NADH => Ureidoacrylate peracid + NAD+  (cytoplasm)
   Genes: fig|222.277.peg.1212
   MetaNetX MNXR103383

15. Dihydrouracil dehydrogenase (NAD), EC 1.3.1.1
   NAD+ + 5,6-dihydrouracil <=> H+ + Uracil + NADH  (cytoplasm)
   Genes: fig|222.277.peg.2684
   Rhea 20189, 20192; KEGG R00977; MetaNetX MNXR97816

16. Adenine phosphoribosyltransferase, EC 2.4.2.8, 2.4.2.7
   5-Phospho-alpha-D-ribose 1-diphosphate + Adenine => Diphosphate + AMP  (cytoplasm)
   Genes: fig|222.277.peg.4339
   Rhea 16610, 16612; KEGG R00190; MetaNetX MNXR95482

17. Adenine deaminase, EC 3.5.4.2
   H+ + H2O + Adenine => Ammonium + Hypoxanthine  (cytoplasm)
   Rhea 23690, 23689; KEGG R01244; MetaNetX MNXR95443

18. Hypoxanthine phosphoribosyltransferase (Hypoxanthine), EC 2.4.2.8
   5-Phospho-alpha-D-ribose 1-diphosphate + Hypoxanthine => IMP + Diphosphate  (cytoplasm)
   Rhea 17976, 17974; KEGG R01132; MetaNetX MNXR100752

19. 5'-nucleotidase (IMP), EC 3.1.3.5, 3.1.3.99
   IMP + H2O => Phosphate + Inosine  (cytoplasm)
   Genes: fig|222.277.peg.3695 or fig|222.277.peg.872
   Rhea 27721, 27718; KEGG R01126; MetaNetX MNXR102030

20. Purine-nucleoside phosphorylase (Inosine), EC 2.4.2.15, 2.4.2.1
   Phosphate + Inosine <=> Alpha-D-Ribose 1-phosphate + Hypoxanthine  (cytoplasm)
   Rhea 27649, 27647; KEGG R01863; MetaNetX MNXR103347

21. Hypoxanthine dehydrogenase, EC 1.17.1.4
   NAD+ + H2O + Hypoxanthine => H+ + Xanthine + NADH  (cytoplasm)
   Genes: fig|222.277.peg.620
   Rhea 24671, 24672; KEGG R01768; MetaNetX MNXR100747

22. Xanthine phosphoribosyltransferase, EC 2.4.2.8, 2.4.2.22
   Xanthine + 5-Phospho-alpha-D-ribose 1-diphosphate => Diphosphate + Xanthosine 5'-phosphate  (cytoplasm)
   Genes: fig|222.277.peg.1984
   Rhea 10800, 10803; KEGG R02142; MetaNetX MNXR105243

23. 5'-nucleotidase (XMP), EC 3.1.3.5
   Xanthosine 5'-phosphate + H2O => Xanthosine + Phosphate  (cytoplasm)
   Genes: fig|222.277.peg.3695 or fig|222.277.peg.872
   Rhea 28532, 28530; KEGG R02719; MetaNetX MNXR102029

24. Xanthine dehydrogenase, EC 1.17.1.4
   Xanthine + NAD+ + H2O => H+ + NADH + Urate  (cytoplasm)
   Genes: fig|222.277.peg.620
   Rhea 16669, 16670; KEGG R02103; MetaNetX MNXR105225

25. Insosine kinase, EC 2.7.1.73
   ATP + Inosine => H+ + IMP + ADP  (cytoplasm)
   Rhea 21142, 21143; KEGG R01131; MetaNetX MNXR100845

26. Uridine kinase  ATPUridine, EC 2.7.1.48, 2.7.1.213
   ATP + Uridine => H+ + UMP + ADP  (cytoplasm)
   Rhea 16828, 16826; KEGG R00964; MetaNetX MNXR105162

27. Nucleoside triphosphate pyrophosphorylase (gtp), EC 3.6.1.8, 3.6.1.-, 3.6.1.9
   H2O + GTP => H+ + Diphosphate + GMP  (cytoplasm)
   Genes: fig|222.277.peg.1482
   Rhea 29391, 29392; KEGG R00426; MetaNetX MNXR102052

28. Nucleoside triphosphate tripolyhydrolase
   H2O + GTP => Inorganic triphosphate + Guanosine  (cytoplasm)
   Genes: fig|222.277.peg.4114
   Rhea 30562, 30559; MetaNetX MNXR102058

29. Ribonucleoside-diphosphate reductase (ADP), EC 1.17.4.1
   ADP + Reduced thioredoxin => DADP + Oxidized thioredoxin + H2O  (cytoplasm)
   Genes: fig|222.277.peg.3353 and fig|222.277.peg.3354
   KEGG R02017; MetaNetX MNXR104060

30. Nucleoside-diphosphate kinase (ATP:dADP), EC 2.7.4.6
   DADP + ATP <=> ADP + DATP  (cytoplasm)
   Genes: fig|222.277.peg.1999
   Rhea 27675, 27674; KEGG R01137; MetaNetX MNXR101940

31. DATP amine hydrolysis (spontaneous)
   H+ + DATP + H2O => Ammonium + DITP(4-)  (cytoplasm)
   Genes: none (spontaneous)
   MetaNetX MNXR97174

32. Nucleoside triphosphate pyrophosphorylase (ditp), EC 3.6.1.66, 3.6.1.-
   DITP(4-) + H2O => H+ + DIMP C10H12N4O7P + Diphosphate  (cytoplasm)
   Genes: fig|222.277.peg.943
   Rhea 28343, 28342; KEGG R03531; MetaNetX MNXR102050

33. 5'-nucleotidase (dIMP)
   DIMP C10H12N4O7P + H2O => Phosphate + Deoxyinosine  (cytoplasm)
   Genes: fig|222.277.peg.872
   Rhea 29386, 29384; MetaNetX MNXR102031

34. Nucleoside triphosphate pyrophosphorylase (datp), EC 3.6.1.19, 3.6.1.9
   DATP + H2O => H+ + Diphosphate + DAMP  (cytoplasm)
   Genes: fig|222.277.peg.1482
   Rhea 28336, 28337; MetaNetX MNXR97173

35. 5'-nucleotidase (dAMP), EC 3.1.3.5, 3.1.3.89
   H2O + DAMP => Phosphate + Deoxyadenosine  (cytoplasm)
   Genes: fig|222.277.peg.872
   Rhea 29371, 29374; KEGG R02088; MetaNetX MNXR102036

36. Deoxyadenosine deaminase, EC 3.5.4.4
   H+ + Deoxyadenosine + H2O => Ammonium + Deoxyinosine  (cytoplasm)
   Genes: fig|222.277.peg.86
   Rhea 28193, 28190; KEGG R02556; MetaNetX MNXR97076

37. Deoxyadenylate kinase, EC 2.7.4.11, 2.7.4.13, 2.7.4.3
   ATP + DAMP <=> DADP + ADP  (cytoplasm)
   Genes: fig|222.277.peg.187
   Rhea 23100, 23103; KEGG R01547; MetaNetX MNXR96117

38. Ribonucleoside-diphosphate reductase (UDP), EC 1.17.4.1
   Reduced thioredoxin + UDP => DUDP + Oxidized thioredoxin + H2O  (cytoplasm)
   Genes: fig|222.277.peg.3353 and fig|222.277.peg.3354
   KEGG R02018; MetaNetX MNXR104066

39. Nucleoside-diphosphate kinase (ATP:dUDP), EC 2.7.4.6
   DUDP + ATP <=> DUTP + ADP  (cytoplasm)
   Genes: fig|222.277.peg.1999
   Rhea 28584, 28583; KEGG R02331; MetaNetX MNXR101938

40. DUTP diphosphatase, EC 3.6.1.-, 3.6.1.23, 3.6.1.9
   DUTP + H2O => H+ + Diphosphate + DUMP  (cytoplasm)
   Genes: fig|222.277.peg.233 or fig|222.277.peg.1482
   Rhea 10251, 10249; KEGG R02100; MetaNetX MNXR97822

41. Thymidylate synthase, EC 2.1.1.45
   5,10-Methylenetetrahydrofolate + DUMP => DTMP + 7,8-Dihydrofolate  (cytoplasm)
   Genes: fig|222.277.peg.4719
   Rhea 12106, 12104; KEGG R02101; MetaNetX MNXR104889

42. 5'-nucleotidase (dTMP), EC 3.1.3.35, 3.1.3.89, 3.1.3.5
   DTMP + H2O => Phosphate + Thymidine  (cytoplasm)
   Genes: fig|222.277.peg.872
   Rhea 11081, 11083; KEGG R01569; MetaNetX MNXR102035

43. Thymidine kinase (ATP:thymidine), EC 2.7.1.145, 2.7.1.21
   Thymidine + ATP => H+ + ADP + DTMP  (cytoplasm)
   Genes: fig|222.277.peg.3486 or fig|222.277.peg.4776
   Rhea 19130, 19132; KEGG R01567; MetaNetX MNXR104885

44. DTMP kinase, EC 2.7.4.13, 2.7.4.12, 2.7.4.9
   ATP + DTMP <=> ADP + DTDP  (cytoplasm)
   Genes: fig|222.277.peg.1437
   Rhea 13520, 13518; KEGG R02094; MetaNetX MNXR97804

45. Nucleoside-diphosphate kinase (ATP:dTDP), EC 2.7.4.6
   ATP + DTDP <=> ADP + DTTP  (cytoplasm)
   Genes: fig|222.277.peg.1999
   Rhea 27682, 27684; KEGG R02093; MetaNetX MNXR101937

46. Nucleoside triphosphate pyrophosphorylase (dttp), EC 3.6.1.19, 3.6.1.9
   DTTP + H2O => H+ + DTMP + Diphosphate  (cytoplasm)
   Genes: fig|222.277.peg.1482
   Rhea 28537, 28534; KEGG R11323; MetaNetX MNXR97809

47. RE2954
   Phosphoenolpyruvate + H+ + DTDP => DTTP + Pyruvate  (cytoplasm)
   Genes: fig|222.277.peg.3090

48. 5'-nucleotidase (dUMP), EC 3.1.3.5, 3.1.3.89
   H2O + DUMP => Deoxyuridine + Phosphate  (cytoplasm)
   Genes: fig|222.277.peg.3695 or fig|222.277.peg.872
   Rhea 29358, 29355; KEGG R02102; MetaNetX MNXR102028

49. Deoxyuridine kinase (ATP:Deoxyuridine), EC 2.7.1.145, 2.7.1.21
   Deoxyuridine + ATP => H+ + ADP + DUMP  (cytoplasm)
   Genes: fig|222.277.peg.1104
   Rhea 28209, 28206; KEGG R02099; MetaNetX MNXR97817

50. 5'-nucleotidase (CMP), EC 3.1.3.5, 3.1.3.91
   H2O + CMP => Cytidine + Phosphate  (cytoplasm)
   Genes: fig|222.277.peg.872
   Rhea 29370, 29368; KEGG R00511; MetaNetX MNXR102034

51. Cytidine kinase (GTP), EC 2.7.1.48, 2.7.1.213
   Cytidine + GTP => H+ + GDP + CMP  (cytoplasm)
   Genes: fig|222.277.peg.1905
   Rhea 28165, 28164; KEGG R00517; MetaNetX MNXR97042

52. ATP:cytidine 5'-phosphotransferase, EC 2.7.1.48, 2.7.1.213
   Cytidine + ATP => H+ + ADP + CMP  (cytoplasm)
   Rhea 24675, 24676; KEGG R00513; MetaNetX MNXR97041

53. 5'-nucleotidase (AMP), EC 3.1.3.5
   H2O + AMP => Phosphate + Adenosine  (cytoplasm)
   Genes: fig|222.277.peg.3695 or fig|222.277.peg.872
   Rhea 29376, 29378; KEGG R00183; MetaNetX MNXR102037

54. Adenosine deaminase, EC 3.5.4.4
   H+ + Adenosine + H2O => Ammonium + Inosine  (cytoplasm)
   Genes: fig|222.277.peg.86
   Rhea 24411, 24408; KEGG R01560; MetaNetX MNXR95432

55. Adenosine kinase, EC 2.7.1.74, 2.7.1.20
   ATP + Adenosine => H+ + ADP + AMP  (cytoplasm)
   Genes: fig|222.277.peg.187
   Rhea 20827, 20824; KEGG R00185; MetaNetX MNXR95456

56. Adenylate kinase, EC 2.7.4.3
   ATP + AMP <=> 2 ADP  (cytoplasm)
   Genes: fig|222.277.peg.187
   Rhea 12975, 12973; KEGG R00127; MetaNetX MNXR95450

57. Nucleoside-diphosphate kinase (ATP:UDP), EC 2.7.4.6
   ATP + UDP <=> ADP + UTP  (cytoplasm)
   Genes: fig|222.277.peg.1999
   Rhea 25101, 25098; KEGG R00156; MetaNetX MNXR101935

58. Nucleoside triphosphate pyrophosphorylase (utp), EC 3.6.1.8, 3.6.1.9
   UTP + H2O => H+ + UMP + Diphosphate  (cytoplasm)
   Genes: fig|222.277.peg.1482
   Rhea 29397, 29398; KEGG R00662; MetaNetX MNXR102055

59. Ribonucleoside-triphosphate reductase (UTP) (flavodoxin)
   2 Flavodoxin reduced + 2 H+ + UTP => DUTP + H2O + 2 Flavodoxin semi oxidized  (cytoplasm)
   Genes: fig|222.277.peg.2682
   MetaNetX MNXR104081

60. Nucleoside-diphosphate kinase (ATP:GDP), EC 2.7.4.6
   ATP + GDP <=> ADP + GTP  (cytoplasm)
   Genes: fig|222.277.peg.1999
   Rhea 27689, 27686; KEGG R00330; MetaNetX MNXR96119

61. ADPribose diphosphatase, EC 3.6.1.13
   ADPribose + H2O => Alpha-D-Ribose 5-phosphate + 2 H+ + AMP  (cytoplasm)
   Genes: fig|222.277.peg.2927 or fig|222.277.peg.136
   MetaNetX MNXR95480

62. AMP nucleosidase, EC 3.2.2.4
   H2O + AMP => Alpha-D-Ribose 5-phosphate + Adenine  (cytoplasm)
   Genes: fig|222.277.peg.935
   MetaNetX MNXR95827

63. Nucleoside triphosphate pyrophosphorylase (atp), EC 3.6.1.8, 3.6.1.9
   ATP + H2O => H+ + Diphosphate + AMP  (cytoplasm)
   Genes: fig|222.277.peg.1482
   Rhea 14248, 14247; KEGG R00087; MetaNetX MNXR102054

64. Cytosine deaminase, EC 3.5.4.1
   H+ + H2O + Cytosine => Ammonium + Uracil  (cytoplasm)
   Genes: fig|222.277.peg.3943 or fig|222.277.peg.3937 or fig|222.277.peg.2847 or fig|222.277.peg.2174
   Rhea 20605, 20606; KEGG R00974; MetaNetX MNXR96927

65. Ap5A hydrolase, EC 3.6.1.61
   H2O + P1,P5-Bis(5'-adenosyl) pentaphosphate => 2 H+ + ADP + ATP  (cytoplasm)
   Genes: fig|222.277.peg.3383
   Rhea 30528, 30530; KEGG R09880; MetaNetX MNXR95859

66. Adenylate cyclase, EC 4.6.1.1
   ATP => Diphosphate + CAMP  (cytoplasm)
   Genes: fig|222.277.peg.4777 or fig|222.277.peg.4777 or fig|222.277.peg.4357
   Rhea 15389, 15390; KEGG R00089; MetaNetX MNXR95444

67. 3',5'-cyclic-nucleotide phosphodiesterase, EC 3.1.4.53, 3.1.4.17
   H2O + CAMP => H+ + AMP  (cytoplasm)
   Genes: fig|222.277.peg.3849 or fig|222.277.peg.3750
   Rhea 25278, 25280; KEGG R00191; MetaNetX MNXR95886

68. Nucleoside-triphosphatase (GTP), EC 3.6.1.5, 3.6.5.5, 3.6.1.15, 3.6.5.3, 3.6.5.1, 3.6.5.2, 3.6.5.6, 3.6.5.4
   H2O + GTP => H+ + Phosphate + GDP  (cytoplasm)
   Genes: fig|222.277.peg.2474 or fig|222.277.peg.3628 or fig|222.277.peg.4205 or fig|222.277.peg.1989
   Rhea 19669, 19671; KEGG R00335; MetaNetX MNXR102043

69. Adentylate kinase (GTP), EC 2.7.4.10, 2.7.4.4
   GTP + AMP <=> ADP + GDP  (cytoplasm)
   Genes: fig|222.277.peg.187
   Rhea 29865, 29863; MetaNetX MNXR95452

70. Gp4G hydrolase
   P1,P4-Bis(5'-guanosyl) tetraphosphate + H2O => 2 H+ + 2 GDP  (cytoplasm)
   Genes: fig|222.277.peg.3383
   Rhea 30204, 30205; MetaNetX MNXR100398

71. Cytidylate kinase (CMP), EC 2.7.4.25, 2.7.4.14
   ATP + CMP <=> ADP + CDP  (cytoplasm)
   Genes: fig|222.277.peg.2510
   Rhea 11603, 11601; KEGG R00512; MetaNetX MNXR97047

72. CDP phosphohydrolase, EC 3.6.1.6, 3.6.1.5
   H2O + CDP => H+ + Phosphate + CMP  (cytoplasm)
   KEGG R00514; MetaNetX MNXR96559

73. Ribonucleoside-diphosphate reductase (CDP), EC 1.17.4.1
   Reduced thioredoxin + CDP => Oxidized thioredoxin + H2O + DCDP  (cytoplasm)
   Genes: fig|222.277.peg.3353 and fig|222.277.peg.3354
   KEGG R02024; MetaNetX MNXR104064

74. Nucleoside-diphosphate kinase (ATP:dCDP), EC 2.7.4.6
   ATP + DCDP <=> ADP + DCTP  (cytoplasm)
   Genes: fig|222.277.peg.1999
   Rhea 27678, 27681; KEGG R02326; MetaNetX MNXR101939

75. Nucleoside triphosphate pyrophosphorylase (dctp), EC 3.6.1.9, 3.6.1.12, 3.6.1.65
   DCTP + H2O => H+ + Diphosphate + DCMP  (cytoplasm)
   Genes: fig|222.277.peg.1482
   Rhea 22637, 22636; KEGG R01668; MetaNetX MNXR97203

76. Cytidylate kinase (dCMP), EC 2.7.4.13, 2.7.4.14, 2.7.4.25
   ATP + DCMP <=> ADP + DCDP  (cytoplasm)
   Genes: fig|222.277.peg.2510
   Rhea 25096, 25094; KEGG R01665; MetaNetX MNXR97053

77. 5'-nucleotidase (dCMP), EC 3.1.3.5, 3.1.3.89
   DCMP + H2O => Phosphate + Deoxycytidine  (cytoplasm)
   Genes: fig|222.277.peg.3695 or fig|222.277.peg.872
   Rhea 29364, 29365; KEGG R01664; MetaNetX MNXR102033

78. DCTP deaminase, EC 3.5.4.13
   H+ + DCTP + H2O => DUTP + Ammonium  (cytoplasm)
   Genes: fig|222.277.peg.4691
   Rhea 22683, 22681; KEGG R02325; MetaNetX MNXR97201

79. Nucleoside-diphosphate kinase (ATP:CDP), EC 2.7.4.6
   ATP + CDP <=> CTP + ADP  (cytoplasm)
   Genes: fig|222.277.peg.1999
   Rhea 25240, 25239; KEGG R00570; MetaNetX MNXR101936

80. Nucleoside triphosphate pyrophosphorylase (ctp), EC 3.6.1.8, 3.6.1.9, 3.6.1.65
   CTP + H2O => H+ + Diphosphate + CMP  (cytoplasm)
   Genes: fig|222.277.peg.1482
   Rhea 27765, 27763; KEGG R00515; MetaNetX MNXR102053

81. Nucleoside-triphosphatase (CTP), EC 3.6.1.5, 3.6.1.15
   CTP + H2O => H+ + Phosphate + CDP  (cytoplasm)
   Genes: fig|222.277.peg.2474
   Rhea 29389, 29387; KEGG R00569; MetaNetX MNXR102045

82. Ribonucleoside-diphosphate reductase (CDP) (glutaredoxin)
   Glutaredoxin (reduced) + CDP => H2O + DCDP + Glutaredoxin (oxidized)  (cytoplasm)
   Genes: fig|222.277.peg.3353
   MetaNetX MNXR104065

83. Pyruvate kinase(4), EC 2.7.1.40
   Phosphoenolpyruvate + H+ + CDP => CTP + Pyruvate  (cytoplasm)
   Genes: fig|222.277.peg.3090
   KEGG R00572; MetaNetX MNXR103373

84. Ribonucleoside-triphosphate reductase (CTP) (flavodoxin)
   2 Flavodoxin reduced + 2 H+ + CTP => DCTP + H2O + 2 Flavodoxin semi oxidized  (cytoplasm)
   Genes: fig|222.277.peg.2682
   MetaNetX MNXR104078

85. 5'-nucleotidase (dGMP), EC 3.1.3.5, 3.1.3.89
   H2O + DGMP => Deoxyguanosine + Phosphate  (periplasm)
   Genes: fig|222.277.peg.3695 or fig|222.277.peg.872
   Rhea 29382, 29380; KEGG R01968; MetaNetX MNXR102038

86. Ribonucleoside-diphosphate reductase (UDP) (glutaredoxin)
   Glutaredoxin (reduced) + UDP => DUDP + H2O + Glutaredoxin (oxidized)  (cytoplasm)
   Genes: fig|222.277.peg.3353
   MetaNetX MNXR104067

87. Ribonucleoside-diphosphate reductase (ADP) (glutaredoxin)
   ADP + Glutaredoxin (reduced) => DADP + H2O + Glutaredoxin (oxidized)  (cytoplasm)
   Genes: (fig|222.277.peg.3354 and fig|222.277.peg.3353) or (fig|222.277.peg.1354 and fig|222.277.peg.1352)
   MetaNetX MNXR104061

88. Ribonucleoside-diphosphate reductase (GDP) (glutaredoxin)
   Glutaredoxin (reduced) + GDP => DGDP + H2O + Glutaredoxin (oxidized)  (cytoplasm)
   Genes: (fig|222.277.peg.3354 and fig|222.277.peg.3353) or (fig|222.277.peg.1354 and fig|222.277.peg.1352)
   MetaNetX MNXR104063

89. Nucleoside-diphosphate kinase (ATP:dGDP), EC 2.7.4.6
   DGDP + ATP <=> ADP + DGTP  (cytoplasm)
   Genes: fig|222.277.peg.1999
   Rhea 27692, 27690; KEGG R01857; MetaNetX MNXR96118

90. Nucleoside triphosphate pyrophosphorylase (dgtp), EC 3.6.1.-, 3.6.1.19, 3.6.1.9
   H2O + DGTP => H+ + Diphosphate + DGMP  (cytoplasm)
   Genes: fig|222.277.peg.1482
   Rhea 28364, 28363; KEGG R01855; MetaNetX MNXR102049

91. 5'-nucleotidase (dGMP), EC 3.1.3.5, 3.1.3.89
   DGMP + H2O => Phosphate + Deoxyguanosine  (cytoplasm)
   Genes: fig|222.277.peg.3695 or fig|222.277.peg.872
   Rhea 29382, 29380; KEGG R01968; MetaNetX MNXR102038

92. Deoxyguanylate kinase (dGMP:ATP), EC 2.7.4.13, 2.7.4.12, 2.7.4.8
   ATP + DGMP <=> ADP + DGDP  (cytoplasm)
   Genes: fig|222.277.peg.925
   Rhea 12697, 12699; KEGG R02090; MetaNetX MNXR97320

93. Nucleoside triphosphate tripolyhydrolase, EC 3.1.5.1
   H2O + DGTP => Inorganic triphosphate + Deoxyguanosine  (cytoplasm)
   Genes: fig|222.277.peg.4114
   Rhea 15196, 15195; KEGG R01856; MetaNetX MNXR102057

94. Guanylate cyclase, EC 4.6.1.2, 4.6.1.1
   GTP => Diphosphate + 3',5'-Cyclic GMP  (cytoplasm)
   Genes: fig|222.277.peg.4777 or fig|222.277.peg.4777 or fig|222.277.peg.4357
   Rhea 13668, 13667; KEGG R00434; MetaNetX MNXR100463

95. 3',5'-cyclic-nucleotide phosphodiesterase, EC 3.1.4.35, 3.1.4.17
   H2O + 3',5'-Cyclic GMP => H+ + GMP  (cytoplasm)
   Genes: fig|222.277.peg.3849 or fig|222.277.peg.3750
   Rhea 16957, 16958; KEGG R01234; MetaNetX MNXR100078

96. ATP amine hydrolysis (spontaneous), EC 3.5.4.17, 3.5.4.18
   H+ + ATP + H2O => Ammonium + ITP  (cytoplasm)
   Genes: none (spontaneous)
   Rhea 13038, 13040; KEGG R00088; MetaNetX MNXR96130

97. Adentylate kinase (ITP)
   ITP + AMP <=> ADP + IDP  (cytoplasm)
   Genes: fig|222.277.peg.187
   Rhea 29868, 29870; MetaNetX MNXR95453

98. Nucleoside triphosphate pyrophosphorylase (itp), EC 3.6.1.8, 3.6.1.-, 3.6.1.9
   H2O + ITP => H+ + IMP + Diphosphate  (cytoplasm)
   Genes: fig|222.277.peg.1482
   Rhea 29399, 29402; KEGG R00720; MetaNetX MNXR102056

99. Nucleoside-triphosphatase (ITP), EC 3.6.1.5
   H2O + ITP => H+ + Phosphate + IDP  (cytoplasm)
   Genes: fig|222.277.peg.2474
   Rhea 28331, 28332; KEGG R00719; MetaNetX MNXR100892

100. 5'-nucleotidase (XMP), EC 3.1.3.5
   H2O + Xanthosine 5'-phosphate => Xanthosine + Phosphate  (periplasm)
   Genes: fig|222.277.peg.3695 or fig|222.277.peg.872
   Rhea 28532, 28530; KEGG R02719; MetaNetX MNXR102029

101. 5'-nucleotidase (dUMP), EC 3.1.3.5, 3.1.3.89
   DUMP + H2O => Deoxyuridine + Phosphate  (periplasm)
   Genes: fig|222.277.peg.3695 or fig|222.277.peg.872
   Rhea 29358, 29355; KEGG R02102; MetaNetX MNXR102028

102. 5'-nucleotidase (UMP), EC 3.1.3.5
   H2O + UMP => Uridine + Phosphate  (periplasm)
   Genes: fig|222.277.peg.3695 or fig|222.277.peg.872
   Rhea 29362, 29360; KEGG R00963; MetaNetX MNXR102032

103. 5'-nucleotidase (dCMP), EC 3.1.3.5, 3.1.3.89
   H2O + DCMP => Deoxycytidine + Phosphate  (periplasm)
   Genes: fig|222.277.peg.3695 or fig|222.277.peg.872
   Rhea 29364, 29365; KEGG R01664; MetaNetX MNXR102033

104. 5'-nucleotidase (CMP), EC 3.1.3.5, 3.1.3.91
   H2O + CMP => Cytidine + Phosphate  (periplasm)
   Genes: fig|222.277.peg.3695 or fig|222.277.peg.872
   Rhea 29370, 29368; KEGG R00511; MetaNetX MNXR102034

105. 5'-nucleotidase (dTMP), EC 3.1.3.35, 3.1.3.89, 3.1.3.5
   H2O + DTMP => Thymidine + Phosphate  (periplasm)
   Genes: fig|222.277.peg.3695 or fig|222.277.peg.872
   Rhea 11081, 11083; KEGG R01569; MetaNetX MNXR102035

106. 5'-nucleotidase (dAMP), EC 3.1.3.5, 3.1.3.89
   H2O + DAMP => Phosphate + Deoxyadenosine  (periplasm)
   Genes: fig|222.277.peg.3695 or fig|222.277.peg.872
   Rhea 29371, 29374; KEGG R02088; MetaNetX MNXR102036

107. 5'-nucleotidase (AMP), EC 3.1.3.5
   H2O + AMP => Adenosine + Phosphate  (periplasm)
   Genes: fig|222.277.peg.3695 or fig|222.277.peg.872
   Rhea 29376, 29378; KEGG R00183; MetaNetX MNXR102037

108. 5'-nucleotidase (GMP), EC 3.1.3.5
   H2O + GMP => Guanosine + Phosphate  (periplasm)
   Genes: fig|222.277.peg.3695 or fig|222.277.peg.872
   Rhea 27715, 27716; KEGG R01227; MetaNetX MNXR100381

109. Ribonucleoside-diphosphate reductase (GDP), EC 1.17.4.1
   GDP + Reduced thioredoxin => DGDP + Oxidized thioredoxin + H2O  (cytoplasm)
   Genes: fig|222.277.peg.3353 and fig|222.277.peg.3354
   KEGG R02019; MetaNetX MNXR104062

110. Guanine phosphoribosyltransferase, EC 2.4.2.8, 2.4.2.7, 2.4.2.22
   Guanine + 5-Phospho-alpha-D-ribose 1-diphosphate => Diphosphate + GMP  (cytoplasm)
   Genes: fig|222.277.peg.1984 or fig|222.277.peg.4339
   Rhea 25427, 25426; KEGG R01229; MetaNetX MNXR100409

111. 5'-nucleotidase (IMP), EC 3.1.3.5, 3.1.3.99
   H2O + IMP => Inosine + Phosphate  (periplasm)
   Genes: fig|222.277.peg.3695 or fig|222.277.peg.872
   Rhea 27721, 27718; KEGG R01126; MetaNetX MNXR102030

112. Diguanylate cyclase
   2 GTP => Cyclic diguanosine monophosphate + 2 Diphosphate  (cytoplasm)
   Genes: fig|222.277.peg.1086 or fig|222.277.peg.2379 or fig|222.277.peg.4895 or fig|222.277.peg.3419 or fig|222.277.peg.14
   MetaNetX MNXR97353

113. Linear diguanylate phosphodiesterase
   5-Phosphoguanylyl(3->5)guanosine + H2O => H+ + 2 GMP  (cytoplasm)
   Genes: fig|222.277.peg.1710
   MetaNetX MNXR101036

114. Ribonucleoside-triphosphate reductase (ATP) (flavodoxin)
   2 Flavodoxin reduced + 2 H+ + ATP => DATP + H2O + 2 Flavodoxin semi oxidized  (cytoplasm)
   Genes: fig|222.277.peg.2682
   MetaNetX MNXR104072

115. Ribonucleoside-triphosphate reductase (GTP) (flavodoxin)
   2 Flavodoxin reduced + 2 H+ + GTP => H2O + 2 Flavodoxin semi oxidized + DGTP  (cytoplasm)
   Genes: fig|222.277.peg.2682
   MetaNetX MNXR104075

116. Carbamate deaminase, EC 4.2.1.104, 3.5.1.110
   2 H+ + Carbamate => Ammonium + CO2  (cytoplasm)
   Genes: fig|222.277.peg.13
   Rhea 15652, 15651; KEGG R07316; MetaNetX MNXR96481

117. Ap4A synthetase, EC 2.7.7
   H+ + 2 ATP => Diphosphate + P1,P4-Bis(5'-adenosyl) tetraphosphate  (cytoplasm)
   Genes: fig|222.277.peg.332
   Rhea 34936, 34935; MetaNetX MNXR95858

118. Ap4A hydrolase, EC 3.6.1.41
   H2O + P1,P4-Bis(5'-adenosyl) tetraphosphate => 2 H+ + 2 ADP  (cytoplasm)
   Genes: fig|222.277.peg.3383
   Rhea 24254, 24253; KEGG R00125; MetaNetX MNXR95856

119. Peroxyaminoacrylate reductase
   NADH + Peroxyaminoacrylate => NAD+ + H2O + 3-Aminoacrylate  (cytoplasm)
   Genes: fig|222.277.peg.4802
   MetaNetX MNXR103056

120. 3-aminoacrylate hydrolase, EC 3.5.1.-
   H+ + H2O + 3-Aminoacrylate => Ammonium + Malonate semialdehyde  (cytoplasm)
   Genes: fig|222.277.peg.3489
   Rhea 34948, 34947; KEGG R09983; MetaNetX MNXR94854

121. Malonic semialdehyde reductase, EC 1.1.1.298, 1.1.1.-
   H+ + Malonate semialdehyde + NADPH => NADP+ + 3-Hydroxypropanoate  (cytoplasm)
   Genes: fig|222.277.peg.3573
   Rhea 26439, 26438; KEGG R09289; MetaNetX MNXR101737

122. Pyruvate kinase(2), EC 2.7.1.40
   Phosphoenolpyruvate + H+ + UDP => UTP + Pyruvate  (cytoplasm)
   Genes: fig|222.277.peg.3090
   KEGG R00659; MetaNetX MNXR103372

123. Pyruvate kinase(3), EC 2.7.1.40
   Phosphoenolpyruvate + H+ + GDP => GTP + Pyruvate  (cytoplasm)
   Genes: fig|222.277.peg.3090
   Rhea 30295, 30296; KEGG R00430; MetaNetX MNXR100460

124. Nicotinate-nucleotide adenylyltransferase, EC 2.7.7.18, 2.7.7.1
   H+ + ATP + Nicotinate D-ribonucleotide <=> Diphosphate + Deamino-NAD+  (cytoplasm)
   Genes: fig|222.277.peg.2059
   Rhea 22863, 22861; KEGG R03005; MetaNetX MNXR101978

125. GTP amine hydrolysis (spontaneous)
   H+ + H2O + GTP => XTP + Ammonium  (cytoplasm)
   Genes: fig|222.277.peg.4418
   MetaNetX MNXR100459

126. Nucleoside triphosphate pyrophosphorylase (xtp), EC 3.6.1.66, 3.6.1.-
   XTP + H2O => H+ + Diphosphate + Xanthosine 5'-phosphate  (cytoplasm)
   Genes: fig|222.277.peg.943
   Rhea 28613, 28610; KEGG R02720; MetaNetX MNXR102051

127. Guanine deaminase, EC 3.5.4.3
   H+ + Guanine + H2O => Xanthine + Ammonium  (cytoplasm)
   Genes: fig|222.277.peg.2173
   Rhea 14665, 14667; KEGG R01676; MetaNetX MNXR100464

Genes: fig|222.277.peg.1905, fig|222.277.peg.1984, fig|222.277.peg.1999, fig|222.277.peg.5634, fig|222.277.peg.1482, fig|222.277.peg.4114, fig|222.277.peg.3353, fig|222.277.peg.3354, fig|222.277.peg.4719, fig|222.277.peg.3486, fig|222.277.peg.4776, fig|222.277.peg.187, fig|222.277.peg.3695, fig|222.277.peg.872, fig|222.277.peg.1474, fig|222.277.peg.1104, fig|222.277.peg.5129, fig|222.277.peg.4339, fig|222.277.peg.86, fig|222.277.peg.2927, fig|222.277.peg.136, fig|222.277.peg.935, fig|222.277.peg.4691, fig|222.277.peg.3943, fig|222.277.peg.3937, fig|222.277.peg.2847, fig|222.277.peg.2174, fig|222.277.peg.3383, fig|222.277.peg.4777, fig|222.277.peg.4357, fig|222.277.peg.2474, fig|222.277.peg.3628, fig|222.277.peg.4205, fig|222.277.peg.1989, fig|222.277.peg.2510, fig|222.277.peg.1354, fig|222.277.peg.1352, fig|222.277.peg.943, fig|222.277.peg.620, fig|222.277.peg.233, fig|222.277.peg.3849, fig|222.277.peg.3750, fig|222.277.peg.1086, fig|222.277.peg.2379, fig|222.277.peg.4895, fig|222.277.peg.3419, fig|222.277.peg.14, fig|222.277.peg.1710, fig|222.277.peg.2682, fig|222.277.peg.13, fig|222.277.peg.3090, fig|222.277.peg.332, fig|222.277.peg.4802, fig|222.277.peg.1212, fig|222.277.peg.2059, fig|222.277.peg.925, fig|222.277.peg.2684, fig|222.277.peg.1437, fig|222.277.peg.3489, fig|222.277.peg.3573, fig|222.277.peg.4418, fig|222.277.peg.2173

Subsystem: Nucleotide Salvage Pathway